Thiamine metabolism in Bacteroides timonensis AP1
Subsystem of AGORA 1.03 Bacteroides timonensis AP1, a genome-scale metabolic model of Bacteroides timonensis AP1. It holds 7 reactions and 10 genes.

reaction | equation | compartment | EC | gene rule | PMID
4-amino-5-hydroxymethyl-2-methylpyrimidine synthetase | 5-amino-1-(5-phospho-D-ribosyl)imidazole + Water => 4-Amino-5-hydroxymethyl-2-methylpyrimidine + glycolaldehyde + 0.5 O2 + hydrogenphosphate | cytosol | - | g.207957.CDS.4013 | -
hydroxymethylpyrimidine kinase (ATP) | 4-Amino-5-hydroxymethyl-2-methylpyrimidine + ATP => 4-Amino-2-methyl-5-phosphomethylpyrimidine + ADP + proton | cytosol | 2.7.1.49 | g.207957.CDS.4303 | -
phosphomethylpyrimidine kinase | 4-Amino-2-methyl-5-phosphomethylpyrimidine + ATP => 2-Methyl-4-amino-5-hydroxymethylpyrimidine diphosphate + ADP | cytosol | 2.7.4.7 | g.207957.CDS.4303 | -
thiamine-phosphate diphosphorylase | 2-Methyl-4-amino-5-hydroxymethylpyrimidine diphosphate + 4-Methyl-5-(2-phosphoethyl)-thiazole + proton => Diphosphate + Thiamin monophosphate | cytosol | 2.5.1.3 | g.207957.CDS.4149 or g.207957.CDS.4623 or g.207957.CDS.4708 | -
thiamine-phosphate kinase | ATP + Thiamin monophosphate => ADP + Thiamine diphosphate | cytosol | 2.7.4.16 | g.207957.CDS.4341 | -
Thiamin Pyrophosphokinase (Ec 2.7.6.2) | ATP + Thiamin => AMP + proton + Thiamine diphosphate | cytosol | 2.7.6.2 | g.207957.CDS.2144 | -
thiaminase | Water + Thiamin => 4-Amino-5-hydroxymethyl-2-methylpyrimidine + 4-Methyl-5-(2-hydroxyethyl)-thiazole + proton | cytosol | 3.5.99.2 | g.207957.CDS.402 or g.207957.CDS.1564 or g.207957.CDS.1189 | -

Genes: g.207957.CDS.4013, g.207957.CDS.4303, g.207957.CDS.2144, g.207957.CDS.402, g.207957.CDS.1564, g.207957.CDS.1189, g.207957.CDS.4341, g.207957.CDS.4149, g.207957.CDS.4623, g.207957.CDS.4708